KBase model GCF_001586215.1: Nitrogen metabolism
Organism: Corynebacterium simulans
3 reactions and 2 genes.
The model file names no subsystems; reactions are grouped by the subsystem or pathway that their identifiers have in BiGG, VMH, KEGG or MetaCyc, so a group may be only a fragment of its pathway.

1. carbonate hydro-lyase (carbon-dioxide-forming) (rxn00102_c0), EC 4.2.1.1
   H+ + H2CO3 <-> H2O + CO2  (cytosol)
   Genes: WM42_RS08590

2. nitric oxide, NAD(P)H2:oxygen oxidoreductase (rxn03990_c0), EC 1.14.12.17
   NADH + 2 O2 + 2 NO <-> NAD + H+ + 2 Nitrate  (cytosol)
   Genes: WM42_RS08180

3. nitric oxide, NADPH2:oxygen oxidoreductase (rxn03991_c0), EC 1.14.12.17
   NADPH + 2 O2 + 2 NO <-> NADP + H+ + 2 Nitrate  (cytosol)
   Genes: WM42_RS08180

Genes: WM42_RS08590, WM42_RS08180